One subsystem of iPfal19 (maureencarey/paradigm), a genome-scale metabolic model of Plasmodium falciparum 3D7: 3 reactions and 3 genes.
The model file names no subsystems; reactions are grouped by the subsystem or pathway that their identifiers have in BiGG, VMH, KEGG or MetaCyc, so a group may be only a fragment of its pathway.

1. OHPHM_mt, EC 2.1.1.222
   2 Octaprenyl 6 hydroxyphenol + S Adenosyl L methionine -> 2 Octaprenyl 6 methoxyphenol + S Adenosyl L homocysteine + H  (m)
   Genes: COQ3 or PF3D7_0916600

2. HBZOPT_mt, EC 2.5.1.39
   4_Hydroxybenzoate + all trans Octaprenyl diphosphate -> 3 Octaprenyl 4 hydroxybenzoate + 2 Diphosphate  (m)
   Genes: COQ2

3. OPHBDC_mt, EC 4.1.1.98
   3 Octaprenyl 4 hydroxybenzoate + H -> 2_Octaprenylphenol + CO2  (m)

Genes: COQ3, PF3D7_0916600, COQ2

Subsystem: Ubiquinone and other terpenoid-quinone biosynthesis